A KEGG organism pathway
Organism: Bacillus subtilis XF-1 (Prokaryotes > Bacteria > Bacilli > Bacillus)
Derived from the reference map by orthology, which does not show that the pathway is active here.

Reaction sequence 1 (genes listed for only part of it)
(1) CO2 + D-Ribulose 1,5-bisphosphate => 3-Phospho-D-glycerate. Reaction R00024. No gene is listed for this step.
(2) 3-Phospho-D-glycerate => 3-Phospho-D-glyceroyl phosphate. ATP + 3-Phospho-D-glycerate <=> ADP + 3-Phospho-D-glyceroyl phosphate (R01512, EC 2.7.2.3). Catalysed by phosphoglycerate kinase: pgk (C663_3273).
(3) 3-Phospho-D-glyceroyl phosphate => D-Glyceraldehyde 3-phosphate. D-Glyceraldehyde 3-phosphate + Orthophosphate + NAD+ <=> 3-Phospho-D-glyceroyl phosphate + NADH + H+ (R01061, EC 1.2.1.12, 1.2.1.59). Catalysed by glyceraldehyde 3-phosphate dehydrogenase (phosphorylating): gapA (C663_3274); glyceraldehyde-3-phosphate dehydrogenase (NAD(P)+) (phosphorylating): gapB (C663_2747). Alternatively: D-Glyceraldehyde 3-phosphate + Orthophosphate + NADP+ <=> 3-Phospho-D-glyceroyl phosphate + NADPH + H+ (R01063, EC 1.2.1.59). Catalysed by glyceraldehyde-3-phosphate dehydrogenase (NAD(P)+) (phosphorylating): gapB.
(4) D-Glyceraldehyde 3-phosphate <=> Glycerone phosphate (R01015, EC 5.3.1.1). Catalysed by triosephosphate isomerase (TIM): tpiA (C663_3272).
(5) D-Glyceraldehyde 3-phosphate + Glycerone phosphate => D-Fructose 1,6-bisphosphate. D-Fructose 1,6-bisphosphate <=> Glycerone phosphate + D-Glyceraldehyde 3-phosphate (R01068, EC 4.1.2.13). Catalysed by fructose-bisphosphate aldolase, class II: fbaA (C663_3612).
(6) D-Fructose 1,6-bisphosphate => D-Fructose 6-phosphate. D-Fructose 1,6-bisphosphate + H2O <=> D-Fructose 6-phosphate + Orthophosphate (R00762, EC 3.1.3.11). Catalysed by fructose-1,6-bisphosphatase II: ywjI (C663_3609); fructose-1,6-bisphosphatase III: fbp (C663_3933).
(7) D-Fructose 6-phosphate + D-Glyceraldehyde 3-phosphate <=> D-Erythrose 4-phosphate + D-Xylulose 5-phosphate (R01067, EC 2.2.1.1). Catalysed by transketolase: tkt (C663_1842).
(8) D-Erythrose 4-phosphate + Glycerone phosphate => Sedoheptulose 1,7-bisphosphate. Sedoheptulose 1,7-bisphosphate <=> Glycerone phosphate + D-Erythrose 4-phosphate (R01829, EC 4.1.2.13). Catalysed by fructose-bisphosphate aldolase, class II: fbaA.
(9) From the product of step 7: D-Erythrose 4-phosphate + D-Fructose 6-phosphate => Sedoheptulose 7-phosphate + D-Glyceraldehyde 3-phosphate. Sedoheptulose 7-phosphate + D-Glyceraldehyde 3-phosphate <=> D-Erythrose 4-phosphate + D-Fructose 6-phosphate (R08575, EC 2.2.1.2). Catalysed by transaldolase: tal (C663_3611).
(10) From the product of step 8: Sedoheptulose 1,7-bisphosphate => Sedoheptulose 7-phosphate. Reaction R01845. No gene is listed for this step.
(11) Sedoheptulose 7-phosphate + D-Glyceraldehyde 3-phosphate <=> D-Ribose 5-phosphate + D-Xylulose 5-phosphate (R01641, EC 2.2.1.1). Catalysed by transketolase: tkt.
(12) D-Ribose 5-phosphate <=> D-Ribulose 5-phosphate (R01056, EC 5.3.1.6). Catalysed by ribose 5-phosphate isomerase B: ywlF (C663_3591).
(13) From the product of step 11: D-Xylulose 5-phosphate => D-Ribulose 5-phosphate. D-Ribulose 5-phosphate <=> D-Xylulose 5-phosphate (R01529, EC 5.1.3.1). Catalysed by ribulose-phosphate 3-epimerase: rpe (C663_1623).
(14) D-Ribulose 5-phosphate => D-Ribulose 1,5-bisphosphate. Reaction R01523. No gene is listed for this step.

Further reactions
Oxaloacetate => (S)-Malate. (S)-Malate + NAD+ <=> Oxaloacetate + NADH + H+ (R00342, EC 1.1.1.37). Catalysed by malate dehydrogenase: mdh (C663_2757).
Oxaloacetate => Phosphoenolpyruvate. ATP + Oxaloacetate <=> ADP + Phosphoenolpyruvate + CO2 (R00341, EC 4.1.1.49). Catalysed by phosphoenolpyruvate carboxykinase (ATP): pckA (C663_2905).

This pathway is Carbon fixation in photosynthetic organisms - Bacillus subtilis XF-1.
KEGG pathway bsx00710
Class: Metabolism > Energy metabolism
